Transport reactions in Homo sapiens (part 16 of 22)
Subsystem of blankName (saracardoso/Metabolic_Models), a genome-scale metabolic model of Homo sapiens. It holds 4034 reactions and 586 genes.

2842. Transport of 9 (10)-Epome, Diffusion
   9(10)-EpOME [cytosol] <-> 9(10)-EpOME [extracellular]

2843. Transport of 12 (13)-Epome, FATP
   12(13)-EpOME [cytosol] + ATP [cytosol] + H2O [cytosol] -> ADP [cytosol] + H+ [cytosol] + Pi [cytosol] + 12(13)-EpOME [extracellular]
   Evidence: PMID 9831619, 5555776, 23104810 Closed in the default model.

2844. Transport of 12 (13)-Epome, Diffusion
   12(13)-EpOME [cytosol] <-> 12(13)-EpOME [extracellular]

2845. Transport of 6-Oxo-Prostaglandin F1Alpha, Intracellular
   6-oxo-prostaglandin F1alpha [endoplasmic reticulum] <-> 6-oxo-prostaglandin F1alpha [cytosol]

2846. Transport of 5Beta-Cholestane-3Alpha, 7Alpha, 12Alpha, 24S, 25-Pentol, Active Transport
   ATP [cytosol] + H2O [cytosol] + 5beta-cholestane-3alpha,7alpha,12alpha,24s,25-pentol [cytosol] -> ADP [cytosol] + H+ [cytosol] + Pi [cytosol] + 5beta-cholestane-3alpha,7alpha,12alpha,24s,25-pentol [extracellular]
   Genes: ABCB11 or ABCC3 or ABCC11 Closed in the default model.

2847. Active Transport of 8-Dehydrocholesterol
   ATP [cytosol] + H2O [cytosol] + 8-Dehydrocholesterol [cytosol] -> ADP [cytosol] + H+ [cytosol] + Pi [cytosol] + 8-Dehydrocholesterol [extracellular] Closed in the default model.

2848. Transport of 8-Dehydrocholesterol, Diffusion
   8-Dehydrocholesterol [cytosol] -> 8-Dehydrocholesterol [extracellular] Closed in the default model.

2849. Transport of Acetyl-Alanine
   N-acetyl-L-alanine [cytosol] -> N-acetyl-L-alanine [extracellular] Closed in the default model.

2850. Transport of N-Acetyl-L-Asparagine
   N-acetyl-L-asparagine [cytosol] -> N-acetyl-L-asparagine [extracellular] Closed in the default model.

2851. Transport for Beta-Hydroxy-Beta-Methylbutyrate
   beta-hydroxy-beta-methylbutyrate [cytosol] <-> beta-hydroxy-beta-methylbutyrate [extracellular]

2852. Transport of 6-Trans-Leukotriene B4, Active Transport
   6-trans-LTB4 [cytosol] + ATP [cytosol] + H2O [cytosol] -> ADP [cytosol] + H+ [cytosol] + Pi [cytosol] + 6-trans-LTB4 [extracellular]
   Evidence: PMID 7966417

2853. Transport of Cis, Cis-11, 14-Eicosadienoyl Coenzyme A, Active Transport
   ATP [cytosol] + H2O [cytosol] + Cis,Cis-11,14-Eicosadienoic Acid [cytosol] -> ADP [cytosol] + H+ [cytosol] + Pi [cytosol] + Cis,Cis-11,14-Eicosadienoic Acid [extracellular]
   Evidence: PMID 24653705, 9831619, 5555776, 23104810

2854. Transport of Cis, Cis-11, 14-Eicosadienoyl Coenzyme A, Diffusion
   Cis,Cis-11,14-Eicosadienoic Acid [cytosol] -> Cis,Cis-11,14-Eicosadienoic Acid [extracellular] Closed in the default model.

2855. Transport of Androsterone Sulfate
   androsterone sulfate [cytosol] <-> androsterone sulfate [extracellular]
   Evidence: PMID 20649839, 16317684

2856. Transport of 5, 12, 20-Trihete, Active Transport
   5,12,20-TriHETE [cytosol] + ATP [cytosol] + H2O [cytosol] -> ADP [cytosol] + H+ [cytosol] + Pi [cytosol] + 5,12,20-TriHETE [extracellular]
   Evidence: PMID 7966417 Closed in the default model.

2857. Transport of Leukotriene B5, Active Transport
   ATP [cytosol] + H2O [cytosol] + leukotriene B5 [cytosol] -> ADP [cytosol] + H+ [cytosol] + Pi [cytosol] + leukotriene B5 [extracellular]
   Evidence: PMID 7966417

2858. Intracellular Transport of Cortisone
   cortisone [endoplasmic reticulum] -> cortisone [cytosol]
   Evidence: PMID 20649839, 16317684 Closed in the default model.

2859. Extracellular Transport of Cortisone
   cortisone [cytosol] <-> cortisone [extracellular]
   Evidence: PMID 20649839, 16317684

2860. Transport of Dodecanedioic Acid by FATP
   ATP [cytosol] + H2O [cytosol] + Dodecanedioic Acid [cytosol] -> ADP [cytosol] + H+ [cytosol] + Pi [cytosol] + Dodecanedioic Acid [extracellular]
   Evidence: PMID 24653705, 9831619, 5555776, 23104810 Closed in the default model.

2861. Transport of Dodecanedioic Acid by Diffusion
   Dodecanedioic Acid [cytosol] <-> Dodecanedioic Acid [extracellular]

2862. Transport of N-Formimidoyl-L-Glutamate
   N-formimino-L-glutamate [cytosol] -> N-formimino-L-glutamate [extracellular] Closed in the default model.

2863. Transport of Galactitol
   galactitol [cytosol] <-> galactitol [extracellular]
   Rhea 33146, 33143

2864. Transport of Glycerol-2-Phosphate
   2 H+ [cytosol] + Glycerol 2-Phosphate [cytosol] -> 2 H+ [extracellular] + Glycerol 2-Phosphate [extracellular] Closed in the default model.

2865. Transport of Hexadecanediocacid by FATP
   ATP [cytosol] + H2O [cytosol] + Hexadecanediocacid [cytosol] -> ADP [cytosol] + H+ [cytosol] + Pi [cytosol] + Hexadecanediocacid [extracellular]
   Evidence: PMID 24653705, 9831619, 5555776, 23104810 Closed in the default model.

2866. Transport of Hexadecanediocacid by Diffusion
   Hexadecanediocacid [cytosol] <-> Hexadecanediocacid [extracellular]
   Evidence: PMID 10331655, 11478366

2867. Transport of Homogentisate
   homogentisate [cytosol] <-> homogentisate [extracellular]

2868. Transport of Homocitrulline
   Homocitrulline [cytosol] <-> Homocitrulline [extracellular]

2869. 3- (3-Hydroxyphenyl)Propionate Transport via Proton Symport, Reversible into Caco 2 Cells
   H+ [extracellular] + 3-(3-Hydroxy-Phenyl)Propionate [extracellular] <-> H+ [cytosol] + 3-(3-Hydroxy-Phenyl)Propionate [cytosol]
   Evidence: PMID 15479001, 12663291, 12739169
   MetaNetX MNXR100696

2870. Transport of Hexanoate, Peroxisome
   hexanoyl-CoA [peroxisome] -> hexanoyl-CoA [cytosol] Closed in the default model.

2871. MAR00169
   hexanoyl-CoA [cytosol] <-> hexanoyl-CoA [mitochondria]
   Genes: DBI

2872. Transport of Hexanoate, Cytosol
   hexanoyl-CoA [cytosol] <-> hexanoyl-CoA [extracellular]

2873. Transport of W-Carboxy Leukotriene B4, Active Transport
   20-COOH-LTB4 [cytosol] + ATP [cytosol] + H2O [cytosol] -> ADP [cytosol] + H+ [cytosol] + Pi [cytosol] + 20-COOH-LTB4 [extracellular]
   Evidence: PMID 7966417 Closed in the default model.

2874. Transport of W-Hydroxyl Leukotriene B4, Intracellular Transport
   20-OH-LTB4 [endoplasmic reticulum] + ATP [endoplasmic reticulum] + H2O [endoplasmic reticulum] -> 20-OH-LTB4 [cytosol] + ADP [endoplasmic reticulum] + H+ [endoplasmic reticulum] + Pi [endoplasmic reticulum]
   Evidence: PMID 7966417 Closed in the default model.

2875. Transport of W-Hydroxyl Leukotriene B4, Active Transport
   20-OH-LTB4 [cytosol] + ATP [cytosol] + H2O [cytosol] -> ADP [cytosol] + H+ [cytosol] + Pi [cytosol] + 20-OH-LTB4 [extracellular]
   Evidence: PMID 7966417 Closed in the default model.

2876. Transport of L-Pipecolic Acid by Sodium Symport, Extracellular
   Na+ [cytosol] + L-pipecolate [cytosol] <-> Na+ [extracellular] + L-pipecolate [extracellular]
   Evidence: PMID 7464982

2877. Transport of L-Pipecolic Acid by Sodium Symport, Intracellular
   Na+ [cytosol] + L-pipecolate [cytosol] <-> L-pipecolate [peroxisome] + Na+ [peroxisome]
   Evidence: PMID 7464982

2878. Transport of Lathosterol, Energy Dependant
   ATP [cytosol] + H2O [cytosol] + lathosterol [cytosol] -> ADP [cytosol] + H+ [cytosol] + Pi [cytosol] + lathosterol [extracellular] Closed in the default model.

2879. Transport of Lathosterol, Diffusion
   lathosterol [cytosol] <-> lathosterol [extracellular]

2880. Transport of (R)-Mevalonate
   (R)-mevalonate [cytosol] <-> (R)-mevalonate [extracellular]
   Evidence: PMID 3643925

2881. Transport of N- (Omega)-Hydroxyarginine, Diffusion
   N-(omega)-hydroxyarginine [cytosol] -> N-(omega)-hydroxyarginine [extracellular] Closed in the default model.

2882. Transport of Phenylacetate by Diffusion
   phenylacetate [cytosol] <-> phenylacetate [extracellular]

2883. Transport of Erythro-5-Hydroxy-L-Lysinium, Diffusion
   L-hydroxylysine [cytosol] <-> L-hydroxylysine [extracellular]

2884. Transport of O-Phospho-L-Serine, Diffusion
   3-phosphoserine [cytosol] <-> 3-phosphoserine [extracellular]

2885. Transport of L-Saccharopinate, Intracellular
   saccharopine [cytosol] -> saccharopine [mitochondria] Closed in the default model.

2886. Transport of L-Saccharopinate, Extracellular
   saccharopine [cytosol] -> saccharopine [extracellular] Closed in the default model.

2887. Transport of Sebacic Acid by Diffusion
   Sebacicacid [cytosol] <-> Sebacicacid [extracellular]
   Evidence: PMID 20086080, 16829065, 19801636, 10446294

2888. Transport of Suberic Acid by Diffusion
   Suberic Acid [cytosol] <-> Suberic Acid [extracellular]
   Evidence: PMID 20086080, 16829065, 19801636, 10446294

2889. Transport of Cis-5, 8-Tetradecadienoic Acid, Active Transport
   ATP [cytosol] + H2O [cytosol] + Cia-5,8, Tetradecadienoic Acid [cytosol] -> ADP [cytosol] + H+ [cytosol] + Pi [cytosol] + Cia-5,8, Tetradecadienoic Acid [extracellular]
   Evidence: PMID 24653705, 9831619, 5555776, 23104810 Closed in the default model.

2890. Transport of Cis-5, 8-Tetradecadienoic Acid, Diffusion
   Cia-5,8, Tetradecadienoic Acid [cytosol] -> Cia-5,8, Tetradecadienoic Acid [extracellular] Closed in the default model.

2891. Transport of L-Threonate by Active Transport
   ATP [cytosol] + H2O [cytosol] + threonate [cytosol] -> ADP [cytosol] + H+ [cytosol] + Pi [cytosol] + threonate [extracellular]
   Evidence: PMID 10420182 Closed in the default model.

2892. Transport of Urocanate
   urocanate [cytosol] <-> urocanate [extracellular]

2893. Transport of W-Hydroxyl Arachidonic Acid, Intracellular
   10-HETE [endoplasmic reticulum] + ATP [endoplasmic reticulum] + H2O [endoplasmic reticulum] -> 10-HETE [cytosol] + ADP [endoplasmic reticulum] + H+ [endoplasmic reticulum] + Pi [endoplasmic reticulum]
   Evidence: PMID 24653705, 9831619, 5555776, 23104810 Closed in the default model.

2894. Transport of Acetyl Isoleucine, Intracellular
   Acetyl Isoleucine (Chemspider Id: 9964364) [mitochondria] -> Acetyl Isoleucine (Chemspider Id: 9964364) [cytosol] Closed in the default model.

2895. Transport of Acetyl Isoleucine, Extracellular
   Acetyl Isoleucine (Chemspider Id: 9964364) [cytosol] -> Acetyl Isoleucine (Chemspider Id: 9964364) [extracellular] Closed in the default model.

2896. Transport of Acetyl Leucine, Intracellular
   N-Acetylleucine [mitochondria] -> N-Acetylleucine [cytosol] Closed in the default model.

2897. Transport of Acetyl Leucine, Extracellular
   N-Acetylleucine [cytosol] -> N-Acetylleucine [extracellular] Closed in the default model.

2898. Transport of Acetyl Homoserine, Intracellular
   Acetylhomoserine [mitochondria] -> Acetylhomoserine [cytosol] Closed in the default model.

2899. Transport of Acetyl Homoserine, Extracellular
   Acetylhomoserine [cytosol] -> Acetylhomoserine [extracellular] Closed in the default model.

2900. Transport of Phenylacetylglycine, Extracellular
   Phenylacetylglycine_phacgly [cytosol] -> Phenylacetylglycine_phacgly [extracellular] Closed in the default model.

2901. Transport of Estriol
   ATP [cytosol] + estriol [cytosol] + H2O [cytosol] -> ADP [cytosol] + estriol [extracellular] + H+ [cytosol] + Pi [cytosol]
   Evidence: PMID 19489700 Closed in the default model.

2902. P-Cresol Uptake into the Liver
   P-Cresol [extracellular] -> P-Cresol [cytosol]
   Evidence: PMID 21343587

2903. Transport of Trehalose, Reversible
   trehalose [extracellular] -> trehalose [cytosol]
   Evidence: PMID 12065209 Closed in the default model.

2904. Transport of 16Alpha-Hydroxyestrone
   16alpha-hydroxyestrone [cytosol] <-> 16alpha-hydroxyestrone [extracellular]
   Evidence: PMID 24870542

2905. Transport of Maltotetraose, Reversible
   maltotetraose [extracellular] <-> maltotetraose [cytosol]
   Evidence: PMID 24870542
   MetaNetX MNXR101361

2906. Transport of 6,7-Dihydrobiopterin
   dihydrobiopterin [cytosol] <-> dihydrobiopterin [extracellular]
   Evidence: PMID 24870542

2907. Transport of AlaArgCys, Extracellular
   H+ [extracellular] + Alanyl-Arginyl-Cysteine [extracellular] -> H+ [cytosol] + Alanyl-Arginyl-Cysteine [cytosol]
   Genes: SLC15A1 or SLC15A2 Closed in the default model.

2908. Transport of AlaArgGly, Extracellular
   H+ [extracellular] + Alanyl-Arginyl-Glycine [extracellular] -> H+ [cytosol] + Alanyl-Arginyl-Glycine [cytosol]
   Genes: SLC15A1 or SLC15A2 Closed in the default model.

2909. Transport of AlaAsnLeu, Extracellular
   H+ [extracellular] + Alanyl-Asparaginyl-Leucine [extracellular] -> H+ [cytosol] + Alanyl-Asparaginyl-Leucine [cytosol]
   Genes: SLC15A1 or SLC15A2 Closed in the default model.

2910. Transport of AlaGlyLys, Extracellular
   H+ [extracellular] + Alanyl-Glycyl-Lysine [extracellular] -> H+ [cytosol] + Alanyl-Glycyl-Lysine [cytosol]
   Genes: SLC15A1 or SLC15A2 Closed in the default model.

2911. Transport of AlaHisAla, Extracellular
   H+ [extracellular] + Alanyl-Histidyl-Alanine [extracellular] -> H+ [cytosol] + Alanyl-Histidyl-Alanine [cytosol]
   Genes: SLC15A1 or SLC15A2 Closed in the default model.

2912. Transport of AlaLysThr, Extracellular
   H+ [extracellular] + Alanyl-Lysine-Threonine [extracellular] -> H+ [cytosol] + Alanyl-Lysine-Threonine [cytosol]
   Genes: SLC15A1 or SLC15A2 Closed in the default model.

2913. Transport of ArgAlaAla, Extracellular
   H+ [extracellular] + Arginyl-Alanyl-Alanine [extracellular] -> H+ [cytosol] + Arginyl-Alanyl-Alanine [cytosol]
   Genes: SLC15A1 or SLC15A2 Closed in the default model.

2914. Transport of ArgAlaPhe, Extracellular
   H+ [extracellular] + Arginyl-Alanine-Phenylalanine [extracellular] -> H+ [cytosol] + Arginyl-Alanine-Phenylalanine [cytosol]
   Genes: SLC15A1 or SLC15A2 Closed in the default model.

2915. Transport of ArgAlaThr, Extracellular
   H+ [extracellular] + Arginyl-Alanyl-Threonine [extracellular] -> H+ [cytosol] + Arginyl-Alanyl-Threonine [cytosol]
   Genes: SLC15A1 or SLC15A2 Closed in the default model.

2916. Transport of ArgArg, Extracellular
   H+ [extracellular] + Arginyl-Arginine [extracellular] -> H+ [cytosol] + Arginyl-Arginine [cytosol]
   Genes: SLC15A1 or SLC15A2 Closed in the default model.

2917. Transport of ArgArgLys, Extracellular
   H+ [extracellular] + Arginyl-Arginyl-Lysine [extracellular] -> H+ [cytosol] + Arginyl-Arginyl-Lysine [cytosol]
   Genes: SLC15A1 or SLC15A2 Closed in the default model.

2918. Transport of ArgArgMet, Extracellular
   H+ [extracellular] + Arginyl-Arginyl-Metheonine [extracellular] -> H+ [cytosol] + Arginyl-Arginyl-Metheonine [cytosol]
   Genes: SLC15A1 or SLC15A2 Closed in the default model.

2919. Transport of ArgCysGly, Extracellular
   H+ [extracellular] + Arginyl-Cystinyl-Glycine [extracellular] -> H+ [cytosol] + Arginyl-Cystinyl-Glycine [cytosol]
   Genes: SLC15A1 or SLC15A2 Closed in the default model.

2920. Transport of ArgCysSer, Extracellular
   H+ [extracellular] + Arginyl-Cystinyl-Serine [extracellular] -> H+ [cytosol] + Arginyl-Cystinyl-Serine [cytosol]
   Genes: SLC15A1 or SLC15A2 Closed in the default model.

2921. Transport of ArgGluGlu, Extracellular
   H+ [extracellular] + Arginyl-Glutamyl-Glutamate [extracellular] -> H+ [cytosol] + Arginyl-Glutamyl-Glutamate [cytosol]
   Genes: SLC15A1 or SLC15A2 Closed in the default model.

2922. Transport of ArgGluPro, Extracellular
   H+ [extracellular] + Arginyl-Glutamyl-Proline [extracellular] -> H+ [cytosol] + Arginyl-Glutamyl-Proline [cytosol]
   Genes: SLC15A1 or SLC15A2 Closed in the default model.

2923. Transport of ArgGlyGly, Extracellular
   H+ [extracellular] + Arginyl-Glycyl-Glycine [extracellular] -> H+ [cytosol] + Arginyl-Glycyl-Glycine [cytosol]
   Genes: SLC15A1 or SLC15A2 Closed in the default model.

2924. Transport of ArgHisThr, Extracellular
   H+ [extracellular] + Arginyl-Histidyl-Threonine [extracellular] -> H+ [cytosol] + Arginyl-Histidyl-Threonine [cytosol]
   Genes: SLC15A1 or SLC15A2 Closed in the default model.

2925. Transport of ArgLeuPhe, Extracellular
   H+ [extracellular] + Arginyl-Leucyl-Phenylalanine [extracellular] -> H+ [cytosol] + Arginyl-Leucyl-Phenylalanine [cytosol]
   Genes: SLC15A1 or SLC15A2 Closed in the default model.

2926. Transport of ArgLysAsp, Extracellular
   H+ [extracellular] + Arginyl-Lysyl-Aspartate [extracellular] -> H+ [cytosol] + Arginyl-Lysyl-Aspartate [cytosol]
   Genes: SLC15A1 or SLC15A2 Closed in the default model.

2927. Transport of ArgPheArg, Extracellular
   H+ [extracellular] + Arginyl-Phenylalanine-Arginine [extracellular] -> H+ [cytosol] + Arginyl-Phenylalanine-Arginine [cytosol]
   Genes: SLC15A1 or SLC15A2 Closed in the default model.

2928. Transport of ArgProMet, Extracellular
   H+ [extracellular] + Arginyl-Prolyl-Methionine [extracellular] -> H+ [cytosol] + Arginyl-Prolyl-Methionine [cytosol]
   Genes: SLC15A1 or SLC15A2 Closed in the default model.

2929. Transport of ArgProThr, Extracellular
   H+ [extracellular] + Arginyl-Prolyl-Threonine [extracellular] -> H+ [cytosol] + Arginyl-Prolyl-Threonine [cytosol]
   Genes: SLC15A1 or SLC15A2 Closed in the default model.

2930. Transport of ArgSerSer, Extracellular
   H+ [extracellular] + Arginyl-Seryl-Serine [extracellular] -> H+ [cytosol] + Arginyl-Seryl-Serine [cytosol]
   Genes: SLC15A1 or SLC15A2 Closed in the default model.

2931. Transport of ArgtyrVal, Extracellular
   H+ [extracellular] + Argtyrval [extracellular] -> H+ [cytosol] + Argtyrval [cytosol]
   Genes: SLC15A1 or SLC15A2 Closed in the default model.

2932. Transport of ArgValCys, Extracellular
   H+ [extracellular] + Arginyl-Valyl-Cysteine [extracellular] -> H+ [cytosol] + Arginyl-Valyl-Cysteine [cytosol]
   Genes: SLC15A1 or SLC15A2 Closed in the default model.

2933. Transport of ArgValTrp, Extracellular
   H+ [extracellular] + Arginyl-Valyl-Tryptophan [extracellular] -> H+ [cytosol] + Arginyl-Valyl-Tryptophan [cytosol]
   Genes: SLC15A1 or SLC15A2 Closed in the default model.

2934. Transport of AsnAsnArg, Extracellular
   H+ [extracellular] + Asparaginyl-Asparaginyl-Arginine [extracellular] -> H+ [cytosol] + Asparaginyl-Asparaginyl-Arginine [cytosol]
   Genes: SLC15A1 or SLC15A2 Closed in the default model.

2935. Transport of AsnCysCys, Extracellular
   H+ [extracellular] + Asparaginyl-Cysteinyl-Cysteine [extracellular] -> H+ [cytosol] + Asparaginyl-Cysteinyl-Cysteine [cytosol]
   Genes: SLC15A1 or SLC15A2 Closed in the default model.

2936. Transport of AsnMetPro, Extracellular
   H+ [extracellular] + Asparaginyl-Methionyl-Proline [extracellular] -> H+ [cytosol] + Asparaginyl-Methionyl-Proline [cytosol]
   Genes: SLC15A1 or SLC15A2 Closed in the default model.

2937. Transport of AsnPheAsp, Extracellular
   H+ [extracellular] + Asparaginyl-Phenylalanyl-Aspartate [extracellular] -> H+ [cytosol] + Asparaginyl-Phenylalanyl-Aspartate [cytosol]
   Genes: SLC15A1 or SLC15A2 Closed in the default model.

2938. Transport of AsnPheCys, Extracellular
   H+ [extracellular] + Asparaginyl-Phenylalanyl-Cysteine [extracellular] -> H+ [cytosol] + Asparaginyl-Phenylalanyl-Cysteine [cytosol]
   Genes: SLC15A1 or SLC15A2 Closed in the default model.

2939. Transport of AsntyrGly, Extracellular
   H+ [extracellular] + Asparaginyl-Tyrosyl-Glycine [extracellular] -> H+ [cytosol] + Asparaginyl-Tyrosyl-Glycine [cytosol]
   Genes: SLC15A1 or SLC15A2 Closed in the default model.

2940. Transport of AsntyrPhe, Extracellular
   H+ [extracellular] + Asparaginyl-Tyrosyl-Phenylalanine [extracellular] -> H+ [cytosol] + Asparaginyl-Tyrosyl-Phenylalanine [cytosol]
   Genes: SLC15A1 or SLC15A2 Closed in the default model.

2941. Transport of AsntyrThr, Extracellular
   H+ [extracellular] + Asparaginyl-Tyrosyl-Threonine [extracellular] -> H+ [cytosol] + Asparaginyl-Tyrosyl-Threonine [cytosol]
   Genes: SLC15A1 or SLC15A2 Closed in the default model.

2942. Transport of AspAlaArg, Extracellular
   H+ [extracellular] + Asparaginyl-Alanyl-Arginine [extracellular] -> H+ [cytosol] + Asparaginyl-Alanyl-Arginine [cytosol]
   Genes: SLC15A1 or SLC15A2 Closed in the default model.

2943. Transport of AspAsnGlu, Extracellular
   H+ [extracellular] + Aspartyl-Asparaginyl-Glutamate [extracellular] -> H+ [cytosol] + Aspartyl-Asparaginyl-Glutamate [cytosol]
   Genes: SLC15A1 or SLC15A2 Closed in the default model.

2944. Transport of AspGlu, Extracellular
   H+ [extracellular] + Aspartyl-Glutamate [extracellular] -> H+ [cytosol] + Aspartyl-Glutamate [cytosol]
   Genes: SLC15A1 or SLC15A2 Closed in the default model.

2945. Transport of AspGluPro, Extracellular
   H+ [extracellular] + Aspartyl-Glutamyl-Proline [extracellular] -> H+ [cytosol] + Aspartyl-Glutamyl-Proline [cytosol]
   Genes: SLC15A1 or SLC15A2 Closed in the default model.

2946. Transport of AspGluTrp, Extracellular
   H+ [extracellular] + Aspartyl-Glutamyl-Tryptophan [extracellular] -> H+ [cytosol] + Aspartyl-Glutamyl-Tryptophan [cytosol]
   Genes: SLC15A1 or SLC15A2 Closed in the default model.

2947. Transport of AspHisCys, Extracellular
   H+ [extracellular] + Aspartyl-Histidyl-Cysteine [extracellular] -> H+ [cytosol] + Aspartyl-Histidyl-Cysteine [cytosol]
   Genes: SLC15A1 or SLC15A2 Closed in the default model.

2948. Transport of AspHisPro, Extracellular
   H+ [extracellular] + Aspartyl-Histidyl-Proline [extracellular] -> H+ [cytosol] + Aspartyl-Histidyl-Proline [cytosol]
   Genes: SLC15A1 or SLC15A2 Closed in the default model.

2949. Transport of AspLysGlu, Extracellular
   H+ [extracellular] + Aspartyl-Lysyl-Glutamate [extracellular] -> H+ [cytosol] + Aspartyl-Lysyl-Glutamate [cytosol]
   Genes: SLC15A1 or SLC15A2 Closed in the default model.

2950. Transport of AspLysHis, Extracellular
   H+ [extracellular] + Aspartyl-Lysyl-Histidine [extracellular] -> H+ [cytosol] + Aspartyl-Lysyl-Histidine [cytosol]
   Genes: SLC15A1 or SLC15A2 Closed in the default model.

2951. Transport of AspMetAsp, Extracellular
   H+ [extracellular] + Aspartyl-Methionyl-Aspartate [extracellular] -> H+ [cytosol] + Aspartyl-Methionyl-Aspartate [cytosol]
   Genes: SLC15A1 or SLC15A2 Closed in the default model.

2952. Transport of AspProLys, Extracellular
   H+ [extracellular] + Aspartyl-Prolyl-Lysine [extracellular] -> H+ [cytosol] + Aspartyl-Prolyl-Lysine [cytosol]
   Genes: SLC15A1 or SLC15A2 Closed in the default model.

2953. Transport of AspValAsn, Extracellular
   H+ [extracellular] + Aspartyl-Valyl-Asparagine [extracellular] -> H+ [cytosol] + Aspartyl-Valyl-Asparagine [cytosol]
   Genes: SLC15A1 or SLC15A2 Closed in the default model.

2954. Transport of CysAsnMet, Extracellular
   H+ [extracellular] + Cystyl-Asparaginyl-Methionine [extracellular] -> H+ [cytosol] + Cystyl-Asparaginyl-Methionine [cytosol]
   Genes: SLC15A1 or SLC15A2 Closed in the default model.

2955. Transport of CysAspPhe, Extracellular
   H+ [extracellular] + Cystyl-Aspartyl-Phenylalanine [extracellular] -> H+ [cytosol] + Cystyl-Aspartyl-Phenylalanine [cytosol]
   Genes: SLC15A1 or SLC15A2 Closed in the default model.

2956. Transport of CysCys, Extracellular
   H+ [extracellular] + Cystyl-Cysteine [extracellular] -> H+ [cytosol] + Cystyl-Cysteine [cytosol]
   Genes: SLC15A1 or SLC15A2 Closed in the default model.

2957. Transport of CysGlnMet, Extracellular
   H+ [extracellular] + Cystyl-Glutaminyl-Methionine [extracellular] -> H+ [cytosol] + Cystyl-Glutaminyl-Methionine [cytosol]
   Genes: SLC15A1 or SLC15A2 Closed in the default model.

2958. Transport of CysGluHis, Extracellular
   H+ [extracellular] + Cystyl-Glutamyl-Histidine [extracellular] -> H+ [cytosol] + Cystyl-Glutamyl-Histidine [cytosol]
   Genes: SLC15A1 or SLC15A2 Closed in the default model.

2959. Transport of CysGluTrp, Extracellular
   H+ [extracellular] + Cystyl-Glutamyl-Tryptophan [extracellular] -> H+ [cytosol] + Cystyl-Glutamyl-Tryptophan [cytosol]
   Genes: SLC15A1 or SLC15A2 Closed in the default model.

2960. Transport of CysLeuThr, Extracellular
   H+ [extracellular] + Cystyl-Leucyl-Threonine [extracellular] -> H+ [cytosol] + Cystyl-Leucyl-Threonine [cytosol]
   Genes: SLC15A1 or SLC15A2 Closed in the default model.

2961. Transport of CysSerMet, Extracellular
   H+ [extracellular] + Cystyl-Seryl-Methionine [extracellular] -> H+ [cytosol] + Cystyl-Seryl-Methionine [cytosol]
   Genes: SLC15A1 or SLC15A2 Closed in the default model.

2962. Transport of CystyrAsn, Extracellular
   H+ [extracellular] + Cystyl-Tyrosyl-Asparagine [extracellular] -> H+ [cytosol] + Cystyl-Tyrosyl-Asparagine [cytosol]
   Genes: SLC15A1 or SLC15A2 Closed in the default model.

2963. Transport of GlnAsnGln, Extracellular
   H+ [extracellular] + Glutaminyl-Asparaginyl-Glutamine [extracellular] <-> H+ [cytosol] + Glutaminyl-Asparaginyl-Glutamine [cytosol]
   Genes: SLC15A1 or SLC15A2

2964. Transport of GlnHisHis, Extracellular
   H+ [extracellular] + Glutaminyl-Histidyl-Histidine [extracellular] -> H+ [cytosol] + Glutaminyl-Histidyl-Histidine [cytosol]
   Genes: SLC15A1 or SLC15A2 Closed in the default model.

2965. Transport of GlnHisLys, Extracellular
   H+ [extracellular] + Glutaminyl-Histidyl-Lysine [extracellular] -> H+ [cytosol] + Glutaminyl-Histidyl-Lysine [cytosol]
   Genes: SLC15A1 or SLC15A2 Closed in the default model.

2966. Transport of GlnLysLys, Extracellular
   H+ [extracellular] + Glutaminyl-Lysyl-Lysine [extracellular] -> H+ [cytosol] + Glutaminyl-Lysyl-Lysine [cytosol]
   Genes: SLC15A1 or SLC15A2 Closed in the default model.

2967. Transport of GlnLysTrp, Extracellular
   H+ [extracellular] + Glutaminyl-Lysyl-Tryptophan [extracellular] -> H+ [cytosol] + Glutaminyl-Lysyl-Tryptophan [cytosol]
   Genes: SLC15A1 or SLC15A2 Closed in the default model.

2968. Transport of GlnProGlu, Extracellular
   H+ [extracellular] + Glutaminyl-Prolyl-Glutamate [extracellular] -> H+ [cytosol] + Glutaminyl-Prolyl-Glutamate [cytosol]
   Genes: SLC15A1 or SLC15A2 Closed in the default model.

2969. Transport of GlnTrpGlu, Extracellular
   H+ [extracellular] + Glutaminyl-Tryptophanyl-Glutamate [extracellular] -> H+ [cytosol] + Glutaminyl-Tryptophanyl-Glutamate [cytosol]
   Genes: SLC15A1 or SLC15A2 Closed in the default model.

2970. Transport of GlntyrLeu, Extracellular
   H+ [extracellular] + Glutaminyl-Tyrosyl-Leucine [extracellular] -> H+ [cytosol] + Glutaminyl-Tyrosyl-Leucine [cytosol]
   Genes: SLC15A1 or SLC15A2 Closed in the default model.

2971. Transport of GluArgLeu, Extracellular
   H+ [extracellular] + Glutaminyl-Arginyl-Leucine [extracellular] -> H+ [cytosol] + Glutaminyl-Arginyl-Leucine [cytosol]
   Genes: SLC15A1 or SLC15A2 Closed in the default model.

2972. Transport of GluAsnLeu, Extracellular
   H+ [extracellular] + Glutaminyl-Asparaginyl-Leucine [extracellular] -> H+ [cytosol] + Glutaminyl-Asparaginyl-Leucine [cytosol]
   Genes: SLC15A1 or SLC15A2 Closed in the default model.

2973. Transport of GluGlu, Extracellular
   H+ [extracellular] + Glutamyl-Glutamate [extracellular] -> H+ [cytosol] + Glutamyl-Glutamate [cytosol]
   Genes: SLC15A1 or SLC15A2 Closed in the default model.

2974. Transport of GluIleLys, Extracellular
   H+ [extracellular] + Glutamyl-Isoleucyl-Lysine [extracellular] -> H+ [cytosol] + Glutamyl-Isoleucyl-Lysine [cytosol]
   Genes: SLC15A1 or SLC15A2 Closed in the default model.

2975. Transport of GluLeu, Extracellular
   H+ [extracellular] + Glutamyl-Leucine [extracellular] -> H+ [cytosol] + Glutamyl-Leucine [cytosol]
   Genes: SLC15A1 or SLC15A2 Closed in the default model.

2976. Transport of GluMet, Extracellular
   H+ [extracellular] + Glutamyl-Methionine [extracellular] -> H+ [cytosol] + Glutamyl-Methionine [cytosol]
   Genes: SLC15A1 or SLC15A2 Closed in the default model.

2977. Transport of GluMetHis, Extracellular
   H+ [extracellular] + Glutamyl-Methioninyl-Histidine [extracellular] -> H+ [cytosol] + Glutamyl-Methioninyl-Histidine [cytosol]
   Genes: SLC15A1 or SLC15A2 Closed in the default model.

2978. Transport of GluThr, Extracellular
   H+ [extracellular] + Glutamyl-Threonine [extracellular] -> H+ [cytosol] + Glutamyl-Threonine [cytosol]
   Genes: SLC15A1 or SLC15A2 Closed in the default model.

2979. Transport of GluThrLys, Extracellular
   H+ [extracellular] + Glutamyl-Threonyl-Lysine [extracellular] -> H+ [cytosol] + Glutamyl-Threonyl-Lysine [cytosol]
   Genes: SLC15A1 or SLC15A2 Closed in the default model.

2980. Transport of GluTrpAla, Extracellular
   H+ [extracellular] + Glutamyl-Tryptophanyl-Alanine [extracellular] -> H+ [cytosol] + Glutamyl-Tryptophanyl-Alanine [cytosol]
   Genes: SLC15A1 or SLC15A2 Closed in the default model.

2981. Transport of GlyHisAsn, Extracellular
   H+ [extracellular] + Glycyl-Histidyl-Asparagine [extracellular] -> H+ [cytosol] + Glycyl-Histidyl-Asparagine [cytosol]
   Genes: SLC15A1 or SLC15A2 Closed in the default model.

2982. Transport of GlyHisLys, Extracellular
   H+ [extracellular] + Glycyl-Histidyl-Lysine [extracellular] -> H+ [cytosol] + Glycyl-Histidyl-Lysine [cytosol]
   Genes: SLC15A1 or SLC15A2 Closed in the default model.

2983. Transport of GlyLysCys, Extracellular
   H+ [extracellular] + Glycyl-Lysyl-Cysteine [extracellular] -> H+ [cytosol] + Glycyl-Lysyl-Cysteine [cytosol]
   Genes: SLC15A1 or SLC15A2 Closed in the default model.

2984. Transport of GlyLysPhe, Extracellular
   H+ [extracellular] + Glycyl-Lysyl-Phenylalanine [extracellular] -> H+ [cytosol] + Glycyl-Lysyl-Phenylalanine [cytosol]
   Genes: SLC15A1 or SLC15A2 Closed in the default model.

2985. Transport of GlytyrLys, Extracellular
   H+ [extracellular] + Glycyl-Tyrosyl-Lysine [extracellular] -> H+ [cytosol] + Glycyl-Tyrosyl-Lysine [cytosol]
   Genes: SLC15A1 or SLC15A2 Closed in the default model.

2986. Transport of GlyValHis, Extracellular
   H+ [extracellular] + Glycyl-Valyl-Histidine [extracellular] -> H+ [cytosol] + Glycyl-Valyl-Histidine [cytosol]
   Genes: SLC15A1 or SLC15A2 Closed in the default model.

2987. Transport of HisArgCys, Extracellular
   H+ [extracellular] + Histidyl-Arginyl-Cysteine [extracellular] -> H+ [cytosol] + Histidyl-Arginyl-Cysteine [cytosol]
   Genes: SLC15A1 or SLC15A2 Closed in the default model.

2988. Transport of HisArgSer, Extracellular
   H+ [extracellular] + Histidyl-Arginyl-Serine [extracellular] -> H+ [cytosol] + Histidyl-Arginyl-Serine [cytosol]
   Genes: SLC15A1 or SLC15A2 Closed in the default model.

2989. Transport of HisAsp, Extracellular
   H+ [extracellular] + Histidyl-Aspartate [extracellular] -> H+ [cytosol] + Histidyl-Aspartate [cytosol]
   Genes: SLC15A1 or SLC15A2 Closed in the default model.

2990. Transport of HisCysCys, Extracellular
   H+ [extracellular] + Histidyl-Cystyl-Cysteine [extracellular] -> H+ [cytosol] + Histidyl-Cystyl-Cysteine [cytosol]
   Genes: SLC15A1 or SLC15A2 Closed in the default model.

2991. Transport of HisGlnAla, Extracellular
   H+ [extracellular] + Histidyl-Glutaminyl-Alanine [extracellular] -> H+ [cytosol] + Histidyl-Glutaminyl-Alanine [cytosol]
   Genes: SLC15A1 or SLC15A2 Closed in the default model.

2992. Transport of HisGlu, Extracellular
   H+ [extracellular] + Histidyl-Glutamate [extracellular] -> H+ [cytosol] + Histidyl-Glutamate [cytosol]
   Genes: SLC15A1 or SLC15A2 Closed in the default model.

2993. Transport of HisGluGln, Extracellular
   H+ [extracellular] + Histidyl-Glutamyl-Glutamine [extracellular] -> H+ [cytosol] + Histidyl-Glutamyl-Glutamine [cytosol]
   Genes: SLC15A1 or SLC15A2 Closed in the default model.

2994. Transport of HisGlyLys, Extracellular
   H+ [extracellular] + Histidyl-Lysyl-Lysine [extracellular] -> H+ [cytosol] + Histidyl-Lysyl-Lysine [cytosol]
   Genes: SLC15A1 or SLC15A2 Closed in the default model.

2995. Transport of HisHisLys, Extracellular
   H+ [extracellular] + Histidyl-Histidyl-Lysine [extracellular] -> H+ [cytosol] + Histidyl-Histidyl-Lysine [cytosol]
   Genes: SLC15A1 or SLC15A2 Closed in the default model.

2996. Transport of HisLysAla, Extracellular
   H+ [extracellular] + Histidyl-Lysyl-Alanine [extracellular] -> H+ [cytosol] + Histidyl-Lysyl-Alanine [cytosol]
   Genes: SLC15A1 or SLC15A2 Closed in the default model.

2997. Transport of HisLysGlu, Extracellular
   H+ [extracellular] + Histidyl-Lysyl-Glutamate [extracellular] -> H+ [cytosol] + Histidyl-Lysyl-Glutamate [cytosol]
   Genes: SLC15A1 or SLC15A2 Closed in the default model.

2998. Transport of HisLysIle, Extracellular
   H+ [extracellular] + Histidyl-Lysyl-Isoleucine [extracellular] -> H+ [cytosol] + Histidyl-Lysyl-Isoleucine [cytosol]
   Genes: SLC15A1 or SLC15A2 Closed in the default model.

2999. Transport of HisLysThr, Extracellular
   H+ [extracellular] + Histidyl-Lysyl-Threonine [extracellular] -> H+ [cytosol] + Histidyl-Lysyl-Threonine [cytosol]
   Genes: SLC15A1 or SLC15A2 Closed in the default model.

3000. Transport of HisLysVal, Extracellular
   H+ [extracellular] + Histidyl-Lysyl-Valine [extracellular] -> H+ [cytosol] + Histidyl-Lysyl-Valine [cytosol]
   Genes: SLC15A1 or SLC15A2 Closed in the default model.

3001. Transport of HisMet, Extracellular
   H+ [extracellular] + Histidyl-Methionine [extracellular] -> H+ [cytosol] + Histidyl-Methionine [cytosol]
   Genes: SLC15A1 or SLC15A2 Closed in the default model.

3002. Transport of HisMetGln, Extracellular
   H+ [extracellular] + Histidyl-Methionyl-Glutamine [extracellular] -> H+ [cytosol] + Histidyl-Methionyl-Glutamine [cytosol]
   Genes: SLC15A1 or SLC15A2 Closed in the default model.

3003. Transport of HisPheArg, Extracellular
   H+ [extracellular] + Histidyl-Phenylalanyl-Arginine [extracellular] -> H+ [cytosol] + Histidyl-Phenylalanyl-Arginine [cytosol]
   Genes: SLC15A1 or SLC15A2 Closed in the default model.

3004. Transport of HisProLys, Extracellular
   H+ [extracellular] + Histidyl-Prolyl-Lysine [extracellular] -> H+ [cytosol] + Histidyl-Prolyl-Lysine [cytosol]
   Genes: SLC15A1 or SLC15A2 Closed in the default model.

3005. Transport of HisTrpHis, Extracellular
   H+ [extracellular] + Histidyl-Tryptophanyl-Histidine [extracellular] -> H+ [cytosol] + Histidyl-Tryptophanyl-Histidine [cytosol]
   Genes: SLC15A1 or SLC15A2 Closed in the default model.

3006. Transport of IleArgIle, Extracellular
   H+ [extracellular] + Isoleucyl-Arginyl-Isoleucine [extracellular] -> H+ [cytosol] + Isoleucyl-Arginyl-Isoleucine [cytosol]
   Genes: SLC15A1 or SLC15A2 Closed in the default model.

3007. Transport of IleAsnHis, Extracellular
   H+ [extracellular] + Isoleucyl-Asparaginyl-Histidine [extracellular] -> H+ [cytosol] + Isoleucyl-Asparaginyl-Histidine [cytosol]
   Genes: SLC15A1 or SLC15A2 Closed in the default model.

3008. Transport of IleAsp, Extracellular
   H+ [extracellular] + Isolecyl-Aspartate [extracellular] -> H+ [cytosol] + Isolecyl-Aspartate [cytosol]
   Genes: SLC15A1 or SLC15A2 Closed in the default model.

3009. Transport of IleGlnGlu, Extracellular
   H+ [extracellular] + Isolecyl-Glutaminyl-Glutamate [extracellular] -> H+ [cytosol] + Isolecyl-Glutaminyl-Glutamate [cytosol]
   Genes: SLC15A1 or SLC15A2 Closed in the default model.

3010. Transport of IleGlyArg, Extracellular
   H+ [extracellular] + Isolecyl-Glycyl-Arginine [extracellular] -> H+ [cytosol] + Isolecyl-Glycyl-Arginine [cytosol]
   Genes: SLC15A1 or SLC15A2 Closed in the default model.

3011. Transport of IleProLys, Extracellular
   H+ [extracellular] + Isolecyl-Prolyl-Lysine [extracellular] -> H+ [cytosol] + Isolecyl-Prolyl-Lysine [cytosol]
   Genes: SLC15A1 or SLC15A2 Closed in the default model.

3012. Transport of IleSerArg, Extracellular
   H+ [extracellular] + Isolecyl-Seryl-Arginine [extracellular] -> H+ [cytosol] + Isolecyl-Seryl-Arginine [cytosol]
   Genes: SLC15A1 or SLC15A2 Closed in the default model.

3013. Transport of IleTrptyr, Extracellular
   H+ [extracellular] + Isolecyl-Tryptophanyl-Tyrosine [extracellular] -> H+ [cytosol] + Isolecyl-Tryptophanyl-Tyrosine [cytosol]
   Genes: SLC15A1 or SLC15A2 Closed in the default model.

3014. Transport of LeuAlaArg, Extracellular
   H+ [extracellular] + Leucyl-Alanyl-Arginine [extracellular] -> H+ [cytosol] + Leucyl-Alanyl-Arginine [cytosol]
   Genes: SLC15A1 or SLC15A2 Closed in the default model.

3015. Transport of LeuAsnAsp, Extracellular
   H+ [extracellular] + Leucyl-Asparaginyl-Aspartate [extracellular] -> H+ [cytosol] + Leucyl-Asparaginyl-Aspartate [cytosol]
   Genes: SLC15A1 or SLC15A2 Closed in the default model.

3016. Transport of LeuAspLys, Extracellular
   H+ [extracellular] + Leucyl-Aspartyl-Lysine [extracellular] -> H+ [cytosol] + Leucyl-Aspartyl-Lysine [cytosol]
   Genes: SLC15A1 or SLC15A2 Closed in the default model.

3017. Transport of LeuLeuTrp, Extracellular
   H+ [extracellular] + Leucyl-Leucyl-Tryptophan [extracellular] -> H+ [cytosol] + Leucyl-Leucyl-Tryptophan [cytosol]
   Genes: SLC15A1 or SLC15A2 Closed in the default model.

3018. Transport of LeuPro, Extracellular
   H+ [extracellular] + Leucyl-Proline [extracellular] -> H+ [cytosol] + Leucyl-Proline [cytosol]
   Genes: SLC15A1 or SLC15A2 Closed in the default model.

3019. Transport of LeuProArg, Extracellular
   H+ [extracellular] + Leucyl-Prolyl-Arginine [extracellular] -> H+ [cytosol] + Leucyl-Prolyl-Arginine [cytosol]
   Genes: SLC15A1 or SLC15A2 Closed in the default model.

3020. Transport of LeuSerTrp, Extracellular
   H+ [extracellular] + Leucyl-Seryl-Tryptophan [extracellular] -> H+ [cytosol] + Leucyl-Seryl-Tryptophan [cytosol]
   Genes: SLC15A1 or SLC15A2 Closed in the default model.

3021. Transport of LeuTrp, Extracellular
   H+ [extracellular] + Leucyl-Tryptophan [extracellular] -> H+ [cytosol] + Leucyl-Tryptophan [cytosol]
   Genes: SLC15A1 or SLC15A2 Closed in the default model.

3022. Transport of LeuTrpArg, Extracellular
   H+ [extracellular] + Leucyl-Tryptophanyl-Arginine [extracellular] -> H+ [cytosol] + Leucyl-Tryptophanyl-Arginine [cytosol]
   Genes: SLC15A1 or SLC15A2 Closed in the default model.

3023. Transport of Leutyrtyr, Extracellular
   H+ [extracellular] + Leucyl-Tyrosyl-Tyrosine [extracellular] -> H+ [cytosol] + Leucyl-Tyrosyl-Tyrosine [cytosol]
   Genes: SLC15A1 or SLC15A2 Closed in the default model.

3024. Transport of LeuVal, Extracellular
   H+ [extracellular] + Leucyl-Valine [extracellular] -> H+ [cytosol] + Leucyl-Valine [cytosol]
   Genes: SLC15A1 or SLC15A2 Closed in the default model.

3025. Transport of LysArgLeu, Extracellular
   H+ [extracellular] + Lysyl-Arginyl-Leucine [extracellular] -> H+ [cytosol] + Lysyl-Arginyl-Leucine [cytosol]
   Genes: SLC15A1 or SLC15A2 Closed in the default model.